One subsystem of Bacillus timonensis JC401 (AlGepe/BioDataAnalysis), a genome-scale metabolic model of Peptoniphilus timonensis JC401: 24 reactions and 19 genes.

1. carbamoyl-phosphate synthase (glutamine-hydrolysing), EC 6.3.5.5
   H2O + 2 ATP + L-glutamine + Bicarbonate => 2 H+ + phosphate + L-glutamate(1-) + 2 ADP + Carbamoyl phosphate  (cytosol)
   Genes: g.23344.CDS.2719

2. aspartate carbamoyltransferase, EC 2.1.3.2
   Carbamoyl phosphate + L-aspartate(1-) => H+ + phosphate + N-Carbamoyl-L-aspartate  (cytosol)
   Genes: g.23344.CDS.713

3. dihydroorotase, EC 3.5.2.3
   H2O + (S)-dihydroorotate <=> H+ + N-Carbamoyl-L-aspartate  (cytosol)
   Genes: g.23344.CDS.462 or g.23344.CDS.834 or g.23344.CDS.922

4. CTP synthase (glutamine), EC 6.3.4.2
   H2O + ATP + L-glutamine + UTP => 2 H+ + phosphate + L-glutamate(1-) + ADP + CTP  (cytosol)
   Genes: g.23344.CDS.2719 or g.23344.CDS.3602

5. dihydoorotic acid dehydrogenase (quinone8), EC 1.3.5.2
   Ubiquinone-8 + (S)-dihydroorotate => Ubiquinol-8 + Orotate  (cytosol)
   Genes: g.23344.CDS.640 and g.23344.CDS.605

6. Orotidine-5'-phosphate pyrophosphate phosphoribosyltransferase, EC 2.4.2.10
   5-Phospho-alpha-D-ribose 1-diphosphate + Orotate => Diphosphate + Orotidine 5'-phosphate  (cytosol)
   Genes: g.23344.CDS.483 or g.23344.CDS.3179

7. orotidine-5'-phosphate decarboxylase, EC 4.1.1.23
   H+ + Orotidine 5'-phosphate => CO2 + UMP  (cytosol)
   Genes: g.23344.CDS.277

8. dihydroorotic acid (menaquinone-8), EC 1.3.5.2
   Menaquinone 8 + (S)-dihydroorotate => Menaquinol 8 + Orotate  (cytosol)
   Genes: g.23344.CDS.640 and g.23344.CDS.605

9. uridine kinase (ATP:Uridine), EC 2.7.1.48
   ATP + Uridine => H+ + ADP + UMP  (cytosol)
   Genes: g.23344.CDS.3682

10. cytidine kinase (dCTP:Cytidine), EC 2.7.1.48
   Cytidine + dCTP => H+ + CMP + dCDP  (cytosol)
   Genes: g.23344.CDS.3682

11. cytidine kinase (dUTP:Cytidine), EC 2.7.1.48
   Cytidine + dUTP => H+ + CMP + dUDP  (cytosol)
   Genes: g.23344.CDS.3682

12. cytidine kinase (dATP:Cytidine), EC 2.7.1.48
   Cytidine + dATP => H+ + CMP + dADP  (cytosol)
   Genes: g.23344.CDS.3682

13. cytidine kinase (dGTP:Cytidine), EC 2.7.1.48
   Cytidine + dGTP => H+ + CMP + dGDP  (cytosol)
   Genes: g.23344.CDS.3682

14. cytidine kinase (dTTP:Cytidine), EC 2.7.1.48
   Cytidine + dTTP => H+ + CMP + dTDP  (cytosol)
   Genes: g.23344.CDS.3682

15. uridine kinase (GTP:Uridine), EC 2.7.1.48
   GTP + Uridine => H+ + UMP + GDP  (cytosol)
   Genes: g.23344.CDS.3682

16. Uridine kinase (ITP:Uridine), EC 3.2.1.18
   Uridine + ITP(3-) => H+ + UMP + IDP(3-)  (cytosol)
   Genes: g.23344.CDS.3682

17. uridine kinase (UTP:Uridine), EC 2.7.1.48
   UTP + Uridine => H+ + UMP + UDP  (cytosol)
   Genes: g.23344.CDS.3682

18. uridine kinase (dCTP:Uridine), EC 2.7.1.48
   Uridine + dCTP => H+ + UMP + dCDP  (cytosol)
   Genes: g.23344.CDS.3682

19. uridine kinase (dUTP:Uridine), EC 2.7.1.48
   Uridine + dUTP => H+ + UMP + dUDP  (cytosol)
   Genes: g.23344.CDS.3682

20. uridine kinase (dATP:Uridine), EC 2.7.1.48
   Uridine + dATP => H+ + UMP + dADP  (cytosol)
   Genes: g.23344.CDS.3682

21. uridine kinase (dGTP:Uridine), EC 2.7.1.48
   Uridine + dGTP => H+ + UMP + dGDP  (cytosol)
   Genes: g.23344.CDS.3682

22. uridine kinase (dTTP:Uridine), EC 2.7.1.48
   Uridine + dTTP => H+ + UMP + dTDP  (cytosol)
   Genes: g.23344.CDS.3682

23. yUMP synthetase, EC 4.2.1.70
   alpha-D-Ribose 5-phosphate + uracil <=> H2O + Pseudouridine 5-phosphate  (cytosol)
   Genes: ((g.23344.CDS.3155 or g.23344.CDS.4262) and g.23344.CDS.662) or unknown genes and (g.23344.CDS.164 or g.23344.CDS.1154) and g.23344.CDS.3327 and g.23344.CDS.4281)

24. thymidine kinase GTPThymidine, EC 2.7.1.21
   GTP + Thymidine => H+ + GDP + dTMP  (cytosol)

Subsystem: Pyrimidine synthesis